PHAs Metabolism in an organism or community that the file does not name
Subsystem of GCF_964248465.1 (pascalaldo/bigg_models_data), a genome-scale metabolic model of an organism or community that the file does not name. It holds 4 reactions.
The model file names no subsystems; reactions are grouped by the subsystem or pathway that their identifiers have in BiGG, VMH, KEGG or MetaCyc, so a group may be only a fragment of its pathway.

1. R 3 Hydroxyacid Acyl CoA Synthetase  C101 (ACSPHAC101)
   3 Hydroxy 4Z decenic acid + ATP + CoA → 3 Hydroxy 4Z decenoyl CoA + AMP + Diphosphate  (cytosol)

2. 3 hydroxyacyl Coa dehydratase   R  3 hydroxy  4Z  decenyl CoA (RECOAH26)
   3 Hydroxy 4Z decenoyl CoA ⇌ 2 trans 4 cis decadienoyl CoA + H2O  (cytosol)

3. R  Hydroxyacyl CoANADP oxidoreductase (RHACOAR120)
   3-Oxododecanoyl-CoA + H+ + NADPH ⇌ (R)-3-Hydroxydodecanoyl-CoA + NADP+  (cytosol)

4. R hydroxy acyl CoA thioesterase  C120 (RHACOAE120)
   (R)-3-Hydroxydodecanoyl-CoA + H2O → 3 Hydroxydodecanoic acid + CoA + H+  (cytosol)